One subsystem of AAA044D11 (celawson87/reverseEcology), a genome-scale metabolic model of an organism or community that the file does not name: 5 reactions and 8 genes.
The model file names no subsystems; reactions are grouped by the subsystem or pathway that their identifiers have in BiGG, VMH, KEGG or MetaCyc, so a group may be only a fragment of its pathway.

1. Galactitol-1-phosphate:NAD oxidoreductase, EC 1.1.1.-, 1.1.1.251
   Galactitol 1-phosphate + NAD <-> H+ + NADH + D-Tagatose 6-phosphate  (cytosol)
   Genes: AAA044D11_CDS_2148

2. ATP:D-tagatose-6-phosphate 1-phosphotransferase, EC 2.7.1.11, 2.7.1.144, 2.7.1.56
   ATP + D-Tagatose 6-phosphate <-> ADP + D-Tagatose 1,6-biphosphate  (cytosol)
   Genes: AAA044D11_CDS_1736

3. ATP:D-galactose 1-phosphotransferase, EC 2.7.1.6
   ATP + Galactose <-> ADP + D-Galactose 1-phosphate  (cytosol)
   Genes: AAA044D11_CDS_2078

4. UTP:alpha-D-hexose-1-phosphate uridylyltransferase, EC 2.7.7.10
   UTP + D-Galactose 1-phosphate <-> PPi + UDP-galactose  (cytosol)
   Genes: AAA044D11_CDS_2076

5. UDPglucose 4-epimerase, EC 5.1.3.2
   UDP-glucose <-> UDP-galactose  (cytosol)
   Genes: AAA044D11_CDS_2155 or AAA044D11_CDS_1934 or AAA044D11_CDS_2077 or AAA044D11_CDS_1243

Subsystem: Galactose metabolism